One subsystem of Phycisphaera-mikurensis (paromita98/RECONSTRUCTION-OF-GENOME-SCALE-METABOLIC-MODEL), a genome-scale metabolic model of Phycisphaera mikurensis: 3 reactions.

1. rxn03721, EC 3.1.8.1
   H2O + DNTP ⇌ H+ + PNP + DETP  (cytosol)
   KEGG R05421; MetaNetX MNXR109569

2. rxn03837, EC 3.1.8.1
   H2O + Paraoxon ⇌ H+ + PNP + Diethylphosphoric acid  (cytosol)
   KEGG R05548; MetaNetX MNXR109675

3. rxn11584, EC 3.1.8.1
   H2O + Aryl dialkyl phosphate ⇌ H+ + Phenol + Dialkyl phosphate  (cytosol)
   KEGG R03979; MetaNetX MNXR108565

Subsystem: parathion degradation